Metabolic pathways - Sturnira hondurensis (part 11 of 13)
KEGG pathway shon01100
Organism: Sturnira hondurensis (Eukaryotes > Animals > Mammals > Chiroptera)
Derived from the reference map by orthology, which does not show that the pathway is active here.

## Further reactions
* GD3 <=> GD2. UDP-N-acetyl-D-galactosamine + GD3 <=> UDP + GD2 (R05946, EC 2.4.1.92). Catalysed by (N-Acetylneuraminyl)-galactosylglucosylceramide N-acetylgalactosaminyltransferase: B4GALNT1.
* GD2 <=> GD1b. UDP-D-galactose + GD2 <=> UDP + GD1b (R05948, EC 2.4.1.62). Catalysed by ganglioside galactosyltransferase: B3GALT4.
* GD1b <=> GT1b. CMP-N-acetylneuraminate + GD1b <=> CMP + GT1b (R05949, EC 2.4.3.2). Catalysed by beta-galactoside alpha-2,3-sialyltransferase (sialyltransferase 4A): ST3GAL1; beta-galactoside alpha-2,3-sialyltransferase (sialyltransferase 4B): ST3GAL2.
* GT1b <=> GQ1b. CMP-N-acetylneuraminate + GT1b <=> CMP + GQ1b (R05950, EC 2.4.99.-). Catalysed by alpha-N-acetyl-neuraminate alpha-2,8-sialyltransferase (sialyltransferase 8E): ST8SIA5.
* GT3 <=> GT2. UDP-N-acetyl-D-galactosamine + GT3 <=> UDP + GT2 (R05952, EC 2.4.1.92). Catalysed by (N-Acetylneuraminyl)-galactosylglucosylceramide N-acetylgalactosaminyltransferase: B4GALNT1.
* GT2 <=> GT1c. UDP-D-galactose + GT2 <=> UDP + GT1c (R05953, EC 2.4.1.62). Catalysed by ganglioside galactosyltransferase: B3GALT4.
* Choline phosphate <=> Choline. Choline phosphate + H2O <=> Choline + Orthophosphate (R06871, EC 3.1.3.75). Catalysed by phosphoethanolamine/phosphocholine phosphatase: PHOSPHO1 (118978070).
* Phosphatidylethanolamine <=> Phosphatidate. Phosphatidylethanolamine + H2O <=> Ethanolamine + Phosphatidate (R02051, EC 3.1.4.4). Catalysed by phospholipase D1/2: PLD1, PLD2; phospholipase D3/4: PLD3, PLD4.
* Phosphatidylethanolamine <=> Phosphatidylserine. Phosphatidylethanolamine + L-Serine <=> Phosphatidylserine + Ethanolamine (R07376, EC 2.7.8.29). Catalysed by phosphatidylserine synthase 2: PTDSS2 (118982221).
* CDP-diacylglycerol <=> Phosphatidylglycerophosphate. CDP-diacylglycerol + sn-Glycerol 3-phosphate <=> CMP + Phosphatidylglycerophosphate (R01801, EC 2.7.8.5). Catalysed by CDP-diacylglycerol---glycerol-3-phosphate 3-phosphatidyltransferase: PGS1 (118999666).
* CDP-diacylglycerol + Phosphatidylglycerol <=> Cardiolipin. Phosphatidylglycerol + CDP-diacylglycerol <=> Cardiolipin + CMP (R02030, EC 2.7.8.41). Catalysed by cardiolipin synthase (CMP-forming): CRLS1 (118990880).
* D-Glucose 6-phosphate <=> D-Glucose. ATP + D-Glucose <=> ADP + D-Glucose 6-phosphate (R00299, EC 2.7.1.1, 2.7.1.2). Catalysed by hexokinase: HK1, HKDC1, HK3, HK2; glucokinase: GCK.
* D-Glucose 6-phosphate <=> D-Glucose. D-Glucose 6-phosphate + H2O <=> D-Glucose + Orthophosphate (R00303, EC 3.1.3.9). Catalysed by glucose-6-phosphatase: G6PC1, G6PC2, G6PC3.
* D-Glucose 6-phosphate <=> D-Fructose 6-phosphate (R00771, EC 5.3.1.9). Catalysed by glucose-6-phosphate isomerase: GPI.
* D-Glucose 6-phosphate <=> 1D-myo-Inositol 3-phosphate (R07324, EC 5.5.1.4). Catalysed by myo-inositol-1-phosphate synthase: ISYNA1 (118975201), 118975653, 119001609.
* D-Ornithine <=> 5-Amino-2-oxopentanoic acid. D-Ornithine + H2O + Oxygen <=> 5-Amino-2-oxopentanoic acid + Ammonia + Hydrogen peroxide (R02457, EC 1.4.3.3). Catalysed by D-amino-acid oxidase: DAO.
* Lactosylceramide <=> Glucosylceramide. Lactosylceramide + H2O <=> Glucosylceramide + D-Galactose (R03355, EC 3.2.1.23). Catalysed by beta-galactosidase: GLB1.
* Lactosylceramide <=> GA2. UDP-N-acetyl-D-galactosamine + Lactosylceramide <=> UDP + GA2 (R05938, EC 2.4.1.92). Catalysed by (N-Acetylneuraminyl)-galactosylglucosylceramide N-acetylgalactosaminyltransferase: B4GALNT1.
* GA2 <=> Asialo-GM1. UDP-D-galactose + GA2 <=> UDP + Asialo-GM1 (R05956, EC 2.4.1.62). Catalysed by ganglioside galactosyltransferase: B3GALT4.
* Asialo-GM1 <=> GM1b. CMP-N-acetylneuraminate + Asialo-GM1 <=> CMP + GM1b (R05957, EC 2.4.3.2). Catalysed by beta-galactoside alpha-2,3-sialyltransferase (sialyltransferase 4A): ST3GAL1; beta-galactoside alpha-2,3-sialyltransferase (sialyltransferase 4B): ST3GAL2.
* GM1b <=> GD1c. CMP-N-acetylneuraminate + GM1b <=> CMP + GD1c (R05958). Catalysed by alpha-N-acetyl-neuraminate alpha-2,8-sialyltransferase (sialyltransferase 8E): ST8SIA5.
* Lactosylceramide <=> Lactosylceramide sulfate. 3'-Phosphoadenylyl sulfate + Lactosylceramide <=> Adenosine 3',5'-bisphosphate + Lactosylceramide sulfate (R12960, EC 2.8.2.11). Catalysed by galactosylceramide sulfotransferase: GAL3ST1.
* Lactosylceramide sulfate <=> Gangliotriaosylceramide-II3 sulfate. UDP-N-acetyl-D-galactosamine + Lactosylceramide sulfate <=> UDP + Gangliotriaosylceramide-II3 sulfate (R12962, EC 2.4.1.92). Catalysed by (N-Acetylneuraminyl)-galactosylglucosylceramide N-acetylgalactosaminyltransferase: B4GALNT1.
* Lactosylceramide sulfate <=> Gangliotriaosylceramide-II3 sulfate. Gangliotriaosylceramide-II3 sulfate + H2O <=> Lactosylceramide sulfate + N-Acetyl-D-galactosamine (R12963, EC 3.2.1.52). Catalysed by hexosaminidase: HEXB, HEXA.
* Lactosylceramide <=> Lactosylceramide sulfate. Lactosylceramide sulfate + H2O <=> Lactosylceramide + Sulfate (R12961, EC 3.1.6.8). Catalysed by arylsulfatase A: ARSA.
* Glutathione <=> Cys-Gly. Glutathione + H2O <=> Cys-Gly + L-Glutamate (R00494, EC 3.4.19.13). Catalysed by gamma-glutamyltranspeptidase / glutathione hydrolase: GGT6 (118975580), GGT7 (118985399); gamma-glutamyltranspeptidase / glutathione hydrolase / leukotriene-C4 hydrolase: GGT5 (119001892), GGT1 (119001893).
* Cys-Gly <=> Glycine + L-Cysteine. Cys-Gly + H2O <=> L-Cysteine + Glycine (R00899, EC 3.4.11.1, 3.4.11.2). Catalysed by aminopeptidase N: ANPEP (118991964); cytosol aminopeptidase: LAP3 (118986437).
* Glutathione <=> (5-L-Glutamyl)-L-amino acid. Glutathione + L-Amino acid <=> Cys-Gly + (5-L-Glutamyl)-L-amino acid (R01262, EC 2.3.2.2). Catalysed by gamma-glutamyltranspeptidase / glutathione hydrolase: GGT6, GGT7; gamma-glutamyltranspeptidase / glutathione hydrolase / leukotriene-C4 hydrolase: GGT5, GGT1.
* (5-L-Glutamyl)-L-amino acid <=> 5-Oxoproline. (5-L-Glutamyl)-L-amino acid <=> 5-Oxoproline + L-Amino acid (R03749, EC 4.3.2.9). Catalysed by gamma-glutamylcyclotransferase: GGCT.
* Glutathione <=> R-S-Glutathione. RX + Glutathione <=> Halide + R-S-Glutathione (R03522, EC 2.5.1.18). Catalysed by glutathione S-transferase: 118976096, MGST1 (118978364), MGST3 (118979267), GSTM3 (118981945), 118992851, 118992855, 118992865, MGST2 (118995270), GSTO2 (118999438), GSTO1 (118999439), 118999851, 119001783, 119001784, 119001785, 119001872; prostaglandin-H2 D-isomerase / glutathione transferase: HPGDS (118987041); glutathione S-transferase kappa 1: GSTK1 (118997004); glutathione S-transferase P: GSTP1 (118991827); glutathione transferase: LANCL1 (118984232).
* R-S-Glutathione <=> R-S-Cysteinylglycine. R-S-Glutathione + H2O <=> R-S-Cysteinylglycine + L-Glutamate (R03916, EC 2.3.2.2). Catalysed by gamma-glutamyltranspeptidase / glutathione hydrolase: GGT6, GGT7; gamma-glutamyltranspeptidase / glutathione hydrolase / leukotriene-C4 hydrolase: GGT5, GGT1.
* R-S-Cysteinylglycine <=> S-Substituted L-cysteine. R-S-Cysteinylglycine + H2O <=> S-Substituted L-cysteine + Glycine (R04951, EC 3.4.11.1, 3.4.11.2). Catalysed by aminopeptidase N: ANPEP; cytosol aminopeptidase: LAP3.
* S-Substituted L-cysteine <=> S-Substituted N-acetyl-L-cysteine. Acetyl-CoA + S-Substituted L-cysteine <=> CoA + S-Substituted N-acetyl-L-cysteine (R04950, EC 2.3.1.80). Catalysed by N-acetyltransferase 8: NAT8 (118988517).
* Glutathione disulfide <=> Glutathione. 2 Glutathione + NADP+ <=> Glutathione disulfide + NADPH + H+ (R00115, EC 1.8.1.7). Catalysed by glutathione reductase (NADPH): GSR (118993141).
* Glutathione <=> 5-Oxoproline + Cys-Gly. Glutathione <=> Cys-Gly + 5-Oxoproline (R11861, EC 4.3.2.7). Catalysed by glutathione-specific gamma-glutamylcyclotransferase: CHAC2 (118988374), CHAC1 (118993531).
* Glutathione disulfide <=> Glutathione. Hydrogen peroxide + 2 Glutathione <=> Glutathione disulfide + 2 H2O (R00274, EC 1.11.1.9). Catalysed by glutathione peroxidase: GPX2 (118976740), GPX8 (118981694), GPX7 (118984990), GPX3 (118986140), GPX1 (118989479).
* Glutathione disulfide <=> Glutathione. Insulin + 2 Glutathione <=> Reduced insulin + Glutathione disulfide (R02824, EC 1.8.4.2). Catalysed by protein-disulfide reductase (glutathione): TXNDC12 (118984997).
* Glutathione disulfide <=> Glutathione. Lipid hydroperoxide + 2 Glutathione <=> Lipid + Glutathione disulfide + 2 H2O (R03167, EC 1.11.1.12). Catalysed by phospholipid-hydroperoxide glutathione peroxidase: GPX4 (118984402).
* Glutathione disulfide <=> Glutathione. Protein dithiol + Glutathione disulfide <=> Protein disulfide + 2 Glutathione (R03915, EC 1.8.4.2). Catalysed by protein-disulfide reductase (glutathione): TXNDC12.
* Glutathione disulfide <=> Glutathione. 2 Glutathione + ROOH <=> Glutathione disulfide + H2O + ROH (R12578, EC 1.11.1.27). Catalysed by peroxiredoxin 6: PRDX6.
* Lc4Cer <=> 3'-isoLM1. CMP-N-acetylneuraminate + Lc4Cer <=> CMP + 3'-isoLM1 (R06153, EC 2.4.3.6). Catalysed by N-acetyllactosaminide alpha-2,3-sialyltransferase (sialyltransferase 6): ST3GAL3 (119003381); beta-galactoside alpha-2,3-sialyltransferase (sialyltransferase 4C): ST3GAL4 (118981402).
* IV2Fuc-Lc4Cer <=> Type IB glycolipid. UDP-D-galactose + IV2Fuc-Lc4Cer <=> UDP + Type IB glycolipid (R06168, EC 2.4.1.37). Catalysed by histo-blood group ABO system transferase: ABO (118982529).
* Lc4Cer <=> (Gal)3 (Glc)1 (GlcNAc)1 (Cer)1. UDP-D-galactose + Lc4Cer <=> UDP + G00038 (R06169, EC 2.4.1.87). Catalysed by N-acetyllactosaminide 3-alpha-galactosyltransferase: GGTA1 (118995989).
* Paragloboside <=> nLc5Cer. UDP-N-acetyl-D-glucosamine + Paragloboside <=> UDP + nLc5Cer (R05975, EC 2.4.1.149). Catalysed by N-acetyllactosaminide beta-1,3-N-acetylglucosaminyltransferase: B3GNT2 (118988419); beta-1,3-N-acetylglucosaminyltransferase 3: 118975180, 118975182.
* nLc5Cer <=> nLc6Cer. UDP-D-galactose + nLc5Cer <=> UDP + nLc6Cer (R06033, EC 2.4.1.-). Catalysed by beta-1,4-galactosyltransferase 1: B4GALT1; beta-1,4-galactosyltransferase 3: B4GALT3; beta-1,4-galactosyltransferase 4: B4GALT4.
* nLc6Cer <=> (Gal)3 (Glc)1 (GlcNAc)3 (Cer)1. UDP-N-acetyl-D-glucosamine + nLc6Cer <=> UDP + G00077 (R06189, EC 2.4.1.150). Catalysed by N-acetyllactosaminide beta-1,6-N-acetylglucosaminyltransferase: GCNT2 (118986439).
* Paragloboside <=> IV3Gala-nLc4-Cer. UDP-D-galactose + Paragloboside <=> UDP + IV3Gala-nLc4-Cer (R05978, EC 2.4.1.87). Catalysed by N-acetyllactosaminide 3-alpha-galactosyltransferase: GGTA1.
* IV2Fuc-nLc4Cer <=> Type II B antigen. UDP-D-galactose + IV2Fuc-nLc4Cer <=> UDP + Type II B antigen (R06029, EC 2.4.1.37). Catalysed by histo-blood group ABO system transferase: ABO.
* IV2Fuc-nLc4Cer <=> III3,IV2Fuc-nLc4Cer. GDP-L-fucose + IV2Fuc-nLc4Cer <=> GDP + III3,IV2Fuc-nLc4Cer (R06095, EC 2.4.1.152, 2.4.1.-). Catalysed by 4-galactosyl-N-acetylglucosaminide 3-alpha-L-fucosyltransferase: FUT9 (118982384); galactoside alpha-1,3-fucosyltransferase 4: FUT4 (118975689).
* Paragloboside <=> III3Fuc-nLc4Cer. GDP-L-fucose + Paragloboside <=> GDP + III3Fuc-nLc4Cer (R06025, EC 2.4.1.152, 2.4.1.-). Catalysed by 4-galactosyl-N-acetylglucosaminide 3-alpha-L-fucosyltransferase: FUT9; galactoside alpha-1,3-fucosyltransferase 4: FUT4.
* Paragloboside <=> IV4Gala-nLc4-Cer. UDP-D-galactose + Paragloboside <=> UDP + IV4Gala-nLc4-Cer (R11375, EC 2.4.1.228). Catalysed by lactosylceramide 4-alpha-galactosyltransferase: A4GALT.
* Paragloboside <=> PX2. UDP-N-acetyl-D-galactosamine + Paragloboside <=> UDP + PX2 (R11378, EC 2.4.1.79). Catalysed by galactosylgalactosylglucosylceramide beta-D-acetylgalactosaminyltransferase: B3GALNT1.
* Dolichyl diphosphate <=> Dolichyl phosphate. Dolichyl diphosphate + H2O <=> Dolichyl phosphate + Orthophosphate (R01004, EC 3.6.1.43). Catalysed by dolichyldiphosphatase: DOLPP1 (118980076).
* Peptide <=> L-Proline. Peptide + H2O <=> L-Proline + Peptide (R00135, EC 3.4.11.5). Catalysed by cytosol aminopeptidase: LAP3.
* Pyridoxal <=> Pyridoxal phosphate. Pyridoxal phosphate + H2O <=> Pyridoxal + Orthophosphate (R00173, EC 3.1.3.74). Catalysed by pyridoxal phosphatase: PDXP; pyridoxal phosphate phosphatase PHOSPHO2: PHOSPHO2.
* P1,P3-Bis(5'-adenosyl) triphosphate <=> ADP. P1,P3-Bis(5'-adenosyl) triphosphate + H2O <=> ADP + AMP (R00187, EC 3.6.1.29). Catalysed by bis(5'-adenosyl)-triphosphatase: FHIT (118983399); ectonucleotide pyrophosphatase/phosphodiesterase family member 4: ENPP4 (118992335).
* 4-Hydroxy-2-oxoglutarate <=> Glyoxylate. 4-Hydroxy-2-oxoglutarate <=> Pyruvate + Glyoxylate (R00470, EC 4.1.3.16). Catalysed by 4-hydroxy-2-oxoglutarate aldolase: HOGA1.
* L-Asparagine <=> L-Aspartate. L-Asparagine + H2O <=> L-Aspartate + Ammonia (R00485, EC 3.5.1.1). Catalysed by L-asparaginase / beta-aspartyl-peptidase: ASRGL1 (118991602).
* L-Asparagine <=> L-Aspartate. ATP + L-Aspartate + L-Glutamine + H2O <=> AMP + Diphosphate + L-Asparagine + L-Glutamate (R00578, EC 6.3.5.4). Catalysed by asparagine synthase (glutamine-hydrolysing): ASNS (118987329).
* ITP <=> IDP. ITP + H2O <=> IDP + Orthophosphate (R00719, EC 3.6.1.5). Catalysed by apyrase: ENTPD3, ENTPD8, ENTPD1.
* IDP <=> IMP. IDP + H2O <=> IMP + Orthophosphate (R00961, EC 3.6.1.5, 3.6.1.6, 3.6.1.64). Catalysed by apyrase: ENTPD3, ENTPD8, ENTPD1; ectonucleoside triphosphate diphosphohydrolase 5/6: ENTPD5, ENTPD6; soluble calcium-activated nucleotidase 1: CANT1; ectonucleoside triphosphate diphosphohydrolase 4: ENTPD4; U8 snoRNA-decapping enzyme: NUDT16 (118997574).
* ITP <=> IMP. ITP + H2O <=> IMP + Diphosphate (R00720, EC 3.6.1.66). Catalysed by XTP/dITP diphosphohydrolase: ITPA.
* ITP <=> IDP. ATP + IDP <=> ADP + ITP (R00722, EC 2.7.4.6). Catalysed by nucleoside-diphosphate kinase: NME3, NME4, NME7, NME6, 118994249, NME1; adenylate/nucleoside-diphosphate kinase: AK9.
* Ethanol <=> Acetaldehyde. Ethanol + NADP+ <=> Acetaldehyde + NADPH + H+ (R00746, EC 1.1.1.2). Catalysed by alcohol dehydrogenase (NADP+): AKR1A1, 118988281.
* Ethanol <=> Acetaldehyde. Ethanol + NAD+ <=> Acetaldehyde + NADH + H+ (R00754, EC 1.1.1.1). Catalysed by S-(hydroxymethyl)glutathione dehydrogenase / alcohol dehydrogenase: ADH5; alcohol dehydrogenase 1/7: ADH7; alcohol dehydrogenase 6: ADH6.
* D-Sorbitol <=> D-Fructose. D-Sorbitol + NAD+ <=> D-Fructose + NADH + H+ (R00875, EC 1.1.1.14). Catalysed by L-iditol 2-dehydrogenase: SORD.
* beta-Alanyl-L-arginine <=> beta-Alanine. ATP + L-Arginine + beta-Alanine <=> ADP + Orthophosphate + beta-Alanyl-L-arginine (R00912, EC 6.3.2.11). Catalysed by carnosine synthase: CARNS1.
* P1,P4-Bis(5'-uridyl) tetraphosphate <=> UTP. P1,P4-Bis(5'-uridyl) tetraphosphate + H2O <=> UTP + UMP (R00969, EC 3.6.1.17). Catalysed by bis(5'-nucleosidyl)-tetraphosphatase: NUDT2.
* Dolichyl phosphate D-mannose <=> GDP-mannose + Dolichyl phosphate. GDP-mannose + Dolichyl phosphate <=> GDP + Dolichyl phosphate D-mannose (R01009, EC 2.4.1.83). Catalysed by dolichol-phosphate mannosyltransferase: DPM1 (118996501); dolichol phosphate-mannose biosynthesis regulatory protein: DPM2, 118982185; dolichol-phosphate mannosyltransferase subunit 3: DPM3 (118990169).
* D-Ribose <=> D-Ribose 5-phosphate. ATP + D-Ribose <=> ADP + D-Ribose 5-phosphate (R01051, EC 2.7.1.15). Catalysed by ribokinase: RBKS (119001319).
* ADP-ribose <=> D-Ribose 5-phosphate. ADP-ribose + H2O <=> AMP + D-Ribose 5-phosphate (R01054, EC 3.6.1.13, 3.6.1.53). Catalysed by manganese-dependent ADP-ribose/CDP-alcohol diphosphatase: ADPRM (118974743); ADP-ribose diphosphatase / 8-oxo-dGDP phosphatase / ADP-D-ribose pyrophosphorylase: NUDT5 (119000849); ADP-ribose diphosphatase: NUDT9 (118987073).
* Histamine <=> L-Histidine. L-Histidine <=> Histamine + CO2 (R01167, EC 4.1.1.22). Catalysed by histidine decarboxylase: HDC (118992611).
* P1,P4-Bis(5'-guanosyl) tetraphosphate <=> GTP. P1,P4-Bis(5'-guanosyl) tetraphosphate + H2O <=> GTP + GMP (R01232, EC 3.6.1.17). Catalysed by bis(5'-nucleosidyl)-tetraphosphatase: NUDT2.
* 2-Oxosuccinamate <=> Oxaloacetate. 2-Oxosuccinamate + H2O <=> Oxaloacetate + Ammonia (R00348, EC 3.5.1.3). Catalysed by omega-amidase: NIT2.
* Acyl-[acyl-carrier protein] <=> trans-2,3-Dehydroacyl-[acyl-carrier protein]. Acyl-[acyl-carrier protein] + NADP+ <=> trans-2,3-Dehydroacyl-[acyl-carrier protein] + NADPH + H+ (R01404, EC 1.3.1.-). Catalysed by fatty acid synthase, animal type: FASN; mitochondrial enoyl-[acyl-carrier protein] reductase / trans-2-enoyl-CoA reductase: MECR.
* D-Xylose <=> Xylitol. Xylitol + NADP+ <=> D-Xylose + NADPH + H+ (R01431, EC 1.1.1.21). Catalysed by aldehyde reductase: AKR1B1.
* Cob(I)alamin <=> Cobamide coenzyme. ATP + Cob(I)alamin <=> Triphosphate + Cobamide coenzyme (R01492, EC 2.5.1.17). Catalysed by cob(I)alamin adenosyltransferase: MMAB.
* Deoxycytidine <=> dCMP. dCMP + H2O <=> Deoxycytidine + Orthophosphate (R01664, EC 3.1.3.5, 3.1.3.89). Catalysed by 5'-nucleotidase: NT5C1A, NT5C1B, NT5C2, NT5C; 5'-deoxynucleotidase: HDDC2; 5'-nucleotidase: NT5E.
* Deoxycytidine <=> dCMP. ATP + Deoxycytidine <=> ADP + dCMP (R01666, EC 2.7.1.74). Catalysed by deoxycitidine/deoxyadenosine/deoxyguanosine kinase: DCK.
* Pyridoxal <=> 4-Pyridoxate. Pyridoxal + Oxygen + H2O <=> 4-Pyridoxate + Hydrogen peroxide (R01709, EC 1.2.3.1). Catalysed by aldehyde oxidase: 118985255, AOX1.
* Pyridoxal <=> Pyridoxamine. Pyridoxamine + H2O + Oxygen <=> Pyridoxal + Ammonia + Hydrogen peroxide (R01710, EC 1.4.3.5). Catalysed by pyridoxamine 5'-phosphate oxidase: PNPO.
* Pyridoxal <=> Pyridoxine. Pyridoxine + Oxygen <=> Pyridoxal + Hydrogen peroxide (R01711, EC 1.4.3.5). Catalysed by pyridoxamine 5'-phosphate oxidase: PNPO.
* (R)-S-Lactoylglutathione <=> (R)-Lactate. (R)-S-Lactoylglutathione + H2O <=> Glutathione + (R)-Lactate (R01736, EC 3.1.2.6). Catalysed by hydroxyacylglutathione hydrolase: HAGH (118978793).
* D-Sorbitol <=> alpha-D-Glucose. D-Sorbitol + NADP+ <=> alpha-D-Glucose + NADPH + H+ (R01787, EC 1.1.1.21). Catalysed by aldehyde reductase: AKR1B1.
* Sedoheptulose <=> Sedoheptulose 7-phosphate. ATP + Sedoheptulose <=> ADP + Sedoheptulose 7-phosphate (R01844, EC 2.7.1.14). Catalysed by sedoheptulokinase: SHPK (118975561).
* D-Glucosamine <=> D-Glucosamine 6-phosphate. ATP + D-Glucosamine <=> ADP + D-Glucosamine 6-phosphate (R01961, EC 2.7.1.1). Catalysed by hexokinase: HK1, HKDC1, HK3, HK2.
* Histamine <=> Imidazole-4-acetaldehyde. Histamine + Oxygen + H2O <=> Imidazole-4-acetaldehyde + Ammonia + Hydrogen peroxide (R02150, EC 1.4.3.22). Catalysed by diamine oxidase: AOC1.
* Imidazole-4-acetaldehyde <=> Imidazole-4-acetate. Imidazole-4-acetaldehyde + NAD+ + H2O <=> Imidazole-4-acetate + NADH + H+ (R04065, EC 1.2.1.3). Catalysed by aldehyde dehydrogenase (NAD+): ALDH1B1, 118981744, ALDH2, ALDH3A2; aldehyde dehydrogenase family 9 member A1: ALDH9A1; aldehyde dehydrogenase family 7 member A1: ALDH7A1.
* Histamine <=> N-Methylhistamine. S-Adenosyl-L-methionine + Histamine <=> S-Adenosyl-L-homocysteine + N-Methylhistamine (R02155, EC 2.1.1.8). Catalysed by histamine N-methyltransferase: HNMT (118975029).
* N-Methylhistamine <=> Methylimidazole acetaldehyde. N-Methylhistamine + H2O + Oxygen <=> Methylimidazole acetaldehyde + Ammonia + Hydrogen peroxide (R04674, EC 1.4.3.22, 1.4.3.4). Catalysed by monoamine oxidase: MAOB, MAOA; diamine oxidase: AOC1.
* Methylimidazole acetaldehyde <=> Methylimidazoleacetic acid. Methylimidazole acetaldehyde + NAD+ + H2O <=> Methylimidazoleacetic acid + NADH + H+ (R04996, EC 1.2.1.5). Catalysed by aldehyde dehydrogenase (NAD(P)+): ALDH3A1, 118998380, ALDH3B1.
* 5alpha-Pregnane-3,20-dione <=> Progesterone. 5alpha-Pregnane-3,20-dione + NADP+ <=> Progesterone + NADPH + H+ (R02208, EC 1.3.1.22). Catalysed by 3-oxo-5-alpha-steroid 4-dehydrogenase 1: SRD5A1; 3-oxo-5-alpha-steroid 4-dehydrogenase 2: SRD5A2; 3-oxo-5-alpha-steroid 4-dehydrogenase 3 / polyprenol reductase: SRD5A3.
* Prostaglandin H2 <=> Prostaglandin G2. Prostaglandin H2 + Acceptor + H2O <=> Prostaglandin G2 + Reduced acceptor (R00073, EC 1.14.99.1). Catalysed by prostaglandin-endoperoxide synthase 1: PTGS1 (118995997); prostaglandin-endoperoxide synthase 2: PTGS2 (118979157).
* Prostaglandin G2 <=> Arachidonate. Arachidonate + 2 Oxygen <=> Prostaglandin G2 (R01590, EC 1.14.99.1). Catalysed by prostaglandin-endoperoxide synthase 1: PTGS1; prostaglandin-endoperoxide synthase 2: PTGS2.
* Arachidonate <=> Phosphatidylcholine. Phosphatidylcholine + H2O <=> 1-Acyl-sn-glycero-3-phosphocholine + Arachidonate (R01317, EC 3.1.1.4). Catalysed by secretory phospholipase A2: PLA2G12A, PLA2G2F, PLA2G2E, PLA2G5, PLA2G2C, PLA2G2D, PLA2G2A, PLA2G3, PLA2G1B, PLA2G12B, 119002062; phospholipase B1, membrane-associated: PLB1; cytosolic phospholipase A2: PLA2G4A; calcium-independent phospholipase A2: PLA2G6; HRAS-like suppressor 3: 118991645, 118991681.
* Arachidonate <=> 12(S)-HPETE. Arachidonate + Oxygen <=> 12(S)-HPETE (R01596, EC 1.13.11.31). Catalysed by arachidonate 12-lipoxygenase: ALOX12 (118979425).
* 12(S)-HPETE <=> Hepoxilin A3 (R07039, EC 5.4.4.7). Catalysed by hydroperoxy icosatetraenoate dehydratase/isomerase: 118974644.
* 12(S)-HPETE <=> Hepoxilin B3 (R07040, EC 5.4.4.7). Catalysed by hydroperoxy icosatetraenoate dehydratase/isomerase: 118974644.
* Arachidonate <=> 12(R)-HPETE. Arachidonate + Oxygen <=> 12(R)-HPETE (R07038, EC 1.13.11.-). Catalysed by arachidonate 12-lipoxygenase (R-type): 118974693.
* Arachidonate <=> 14,15-EET. Arachidonate + Oxygen + NADPH + H+ <=> 14,15-EET + NADP+ + H2O (R07048, EC 1.14.14.1). Catalysed by cytochrome P450 family 2 subfamily C: 118988005, 118999525.
* 14,15-EET <=> 14,15-DHET. 14,15-EET + H2O <=> 14,15-DHET (R07108, EC 3.3.2.10). Catalysed by soluble epoxide hydrolase / lipid-phosphate phosphatase: EPHX2.
* Arachidonate <=> 11,12-EET. Arachidonate + Oxygen + NADPH + H+ <=> 11,12-EET + NADP+ + H2O (R07050, EC 1.14.14.1). Catalysed by cytochrome P450 family 2 subfamily C: 118988005, 118999525.
* 11,12-EET <=> 11,12-DHET. 11,12-EET + H2O <=> 11,12-DHET (R07109, EC 3.3.2.10). Catalysed by soluble epoxide hydrolase / lipid-phosphate phosphatase: EPHX2.
* Arachidonate <=> 8,9-EET. Arachidonate + Oxygen + NADPH + H+ <=> 8,9-EET + NADP+ + H2O (R07051, EC 1.14.14.1). Catalysed by cytochrome P450 family 2 subfamily C: 118988005, 118999525.
* 8,9-EET <=> 8,9-DHET. 8,9-EET + H2O <=> 8,9-DHET (R07110, EC 3.3.2.10). Catalysed by soluble epoxide hydrolase / lipid-phosphate phosphatase: EPHX2.
* Arachidonate <=> 5,6-EET. Arachidonate + Oxygen + NADPH + H+ <=> 5,6-EET + NADP+ + H2O (R07052, EC 1.14.14.1). Catalysed by cytochrome P450 family 2 subfamily C: 118988005, 118999525.
* 5,6-EET <=> 5,6-DHET. 5,6-EET + H2O <=> 5,6-DHET (R07111, EC 3.3.2.10). Catalysed by soluble epoxide hydrolase / lipid-phosphate phosphatase: EPHX2.
* Prostaglandin H2 <=> Prostaglandin I2 (R02267, EC 5.3.99.4). Catalysed by prostacyclin synthase: PTGIS (118996479).
* Prostaglandin D2 <=> Prostaglandin H2. Prostaglandin H2 <=> Prostaglandin D2 (R02266, EC 5.3.99.2). Catalysed by prostaglandin-H2 D-isomerase: PTGDS (118980156); prostaglandin-H2 D-isomerase / glutathione transferase: HPGDS.
* Thromboxane A2 <=> Prostaglandin H2. Prostaglandin H2 <=> Thromboxane A2 (R02268, EC 5.3.99.5). Catalysed by thromboxane-A synthase: TBXAS1 (118989084).
* Nicotinamide-beta-riboside <=> Nicotinamide. Nicotinamide-beta-riboside + Orthophosphate <=> Nicotinamide + alpha-D-Ribose 1-phosphate (R02294, EC 2.4.2.1). Catalysed by purine-nucleoside phosphorylase: PNP.
* Nicotinamide-beta-riboside <=> Nicotinamide D-ribonucleotide. Nicotinamide D-ribonucleotide + H2O <=> Nicotinamide-beta-riboside + Orthophosphate (R02323, EC 3.1.3.5). Catalysed by 5'-nucleotidase: NT5C1A, NT5C1B, NT5C2, NT5C; 5'-nucleotidase: NT5E.
* Nicotinamide D-ribonucleotide <=> NAD+. NAD+ + H2O <=> AMP + Nicotinamide D-ribonucleotide (R00103, EC 3.6.1.22, 3.6.1.9). Catalysed by ectonucleotide pyrophosphatase/phosphodiesterase family member 1/3: ENPP1, ENPP3; NAD+ diphosphatase: NUDT12, NUDT13.
* Nicotinamide D-ribonucleotide <=> NAD+. ATP + Nicotinamide D-ribonucleotide <=> Diphosphate + NAD+ (R00137, EC 2.7.7.1, 2.7.7.18). Catalysed by nicotinamide mononucleotide adenylyltransferase: NMNAT2, NMNAT1, NMNAT3.
* Nicotinamide D-ribonucleotide <=> Nicotinamide. Nicotinamide D-ribonucleotide + Diphosphate <=> Nicotinamide + 5-Phospho-alpha-D-ribose 1-diphosphate (R01271, EC 2.4.2.12). Catalysed by nicotinamide phosphoribosyltransferase: NAMPT (118994414).
* Nicotinamide-beta-riboside <=> Nicotinamide D-ribonucleotide. ATP + Nicotinamide-beta-riboside <=> ADP + Nicotinamide D-ribonucleotide (R02324, EC 2.7.1.22). Catalysed by nicotinamide/nicotinate riboside kinase: NMRK1, NMRK2.
* Bilirubin <=> Bilirubin beta-diglucuronide. 2 UDP-glucuronate + Bilirubin <=> 2 UDP + Bilirubin beta-diglucuronide (R02389, EC 2.4.1.17). Catalysed by glucuronosyltransferase: 118978260, UGT2A1, 118978262, 118978916, 118984145, 118984162, 119001013, 119003045.
* Bilirubin <=> Biliverdin. Bilirubin + NAD+ <=> Biliverdin + NADH + H+ (R02391, EC 1.3.1.24). Catalysed by biliverdin reductase: BLVRA (118979366); biliverdin reductase / flavin reductase: BLVRB (118988083).
* Bilirubin <=> Biliverdin. Bilirubin + NADP+ <=> Biliverdin + NADPH + H+ (R02393, EC 1.3.1.24). Catalysed by biliverdin reductase: BLVRA; biliverdin reductase / flavin reductase: BLVRB.
* Cysteamine <=> Hypotaurine. Cysteamine + Oxygen <=> Hypotaurine (R02467, EC 1.13.11.19). Catalysed by cysteamine dioxygenase: ADO (118998496).
* Deoxycytidine <=> Deoxyuridine. Deoxycytidine + H2O <=> Deoxyuridine + Ammonia (R02485, EC 3.5.4.5). Catalysed by cytidine deaminase: CDA.
* Deoxyuridine <=> dUMP. ATP + Deoxyuridine <=> ADP + dUMP (R02099, EC 2.7.1.21). Catalysed by thymidine kinase: TK2, TK1.
* Deoxyuridine <=> dUMP. dUMP + H2O <=> Deoxyuridine + Orthophosphate (R02102, EC 3.1.3.5, 3.1.3.89). Catalysed by 5'-nucleotidase: NT5C1A, NT5C1B, NT5C2, NT5C; 5'-deoxynucleotidase: HDDC2; 5'-nucleotidase: NT5E.
* Deoxyuridine <=> Uracil. Deoxyuridine + Orthophosphate <=> Uracil + 2-Deoxy-D-ribose 1-phosphate (R02484, EC 2.4.2.3, 2.4.2.1). Catalysed by uridine phosphorylase: UPP1, UPP2; purine-nucleoside phosphorylase: PNP.
* (R)-Lactaldehyde <=> Methylglyoxal. (R)-Lactaldehyde + NAD+ <=> Methylglyoxal + NADH + H+ (R02527, EC 1.1.1.79). Catalysed by glyoxylate/hydroxypyruvate reductase: GRHPR.
* (R)-S-Lactoylglutathione <=> Methylglyoxal. (R)-S-Lactoylglutathione <=> Glutathione + Methylglyoxal (R02530, EC 4.4.1.5). Catalysed by lactoylglutathione lyase: GLO1 (118998941).
* Prostaglandin F2alpha <=> Prostaglandin E2. Prostaglandin F2alpha + NADP+ <=> Prostaglandin E2 + NADPH + H+ (R02581, EC 1.1.1.184, 1.1.1.189). Catalysed by carbonyl reductase 1: 118983273; carbonyl reductase 3: 118983274.
* Prostaglandin E2 <=> Prostaglandin H2. Prostaglandin H2 <=> Prostaglandin E2 (R02265, EC 5.3.99.3). Catalysed by microsomal prostaglandin-E synthase 2: PTGES2 (118980269); microsomal prostaglandin-E synthase 1: PTGES (118980210); cytosolic prostaglandin-E synthase: PTGES3 (118975855).
* N-Trimethyl-2-aminoethylphosphonate <=> CMP-N-trimethyl-2-aminoethylphosphonate. CTP + N-Trimethyl-2-aminoethylphosphonate <=> Diphosphate + CMP-N-trimethyl-2-aminoethylphosphonate (R02590, EC 2.7.7.15). Catalysed by choline-phosphate cytidylyltransferase: PCYT1A, PCYT1B.
* CMP-N-trimethyl-2-aminoethylphosphonate <=> Diacylglyceryl-N-trimethyl-2-aminoethylphosphonate. CMP-N-trimethyl-2-aminoethylphosphonate + 1,2-Diacyl-sn-glycerol <=> CMP + Diacylglyceryl-N-trimethyl-2-aminoethylphosphonate (R04922, EC 2.7.8.2). Catalysed by diacylglycerol cholinephosphotransferase: CHPT1; choline/ethanolamine phosphotransferase: CEPT1.
* beta-D-Fructose 2,6-bisphosphate <=> beta-D-Fructose 6-phosphate. beta-D-Fructose 2,6-bisphosphate + H2O <=> beta-D-Fructose 6-phosphate + Orthophosphate (R02731, EC 3.1.3.46). Catalysed by 6-phosphofructo-2-kinase / fructose-2,6-biphosphatase 3: PFKFB3 (119000835); fructose-2,6-bisphosphatase: TIGAR (118999951).
* beta-D-Fructose 6-phosphate <=> alpha-D-Glucose 6-phosphate. alpha-D-Glucose 6-phosphate <=> beta-D-Fructose 6-phosphate (R02740, EC 5.3.1.9). Catalysed by glucose-6-phosphate isomerase: GPI.
* 2-Deoxy-D-ribose 1-phosphate <=> 2-Deoxy-D-ribose 5-phosphate (R02749, EC 5.4.2.7). Catalysed by phosphoglucomutase / phosphopentomutase: PGM2.
* 2-Deoxy-D-ribose 5-phosphate <=> D-Glyceraldehyde 3-phosphate. 2-Deoxy-D-ribose 5-phosphate <=> D-Glyceraldehyde 3-phosphate + Acetaldehyde (R01066, EC 4.1.2.4). Catalysed by deoxyribose-phosphate aldolase: DERA (118978362).
* 2-Deoxy-D-ribose 5-phosphate <=> Deoxyribose. 2-Deoxy-D-ribose 5-phosphate + ADP <=> Deoxyribose + ATP (R02750, EC 2.7.1.15). Catalysed by ribokinase: RBKS.
* 3-Oxoacyl-[acyl-carrier protein] <=> (3R)-3-Hydroxyacyl-[acyl-carrier protein]. (3R)-3-Hydroxyacyl-[acyl-carrier protein] + NADP+ <=> 3-Oxoacyl-[acyl-carrier protein] + NADPH + H+ (R02767, EC 1.1.1.-). Catalysed by carbonyl reductase 4 / 3-oxoacyl-[acyl-carrier protein] reductase beta subunit: CBR4.
* (3R)-3-Hydroxyacyl-[acyl-carrier protein] <=> trans-2,3-Dehydroacyl-[acyl-carrier protein]. (3R)-3-Hydroxyacyl-[acyl-carrier protein] <=> trans-2,3-Dehydroacyl-[acyl-carrier protein] + H2O (R10208, EC 4.2.1.-). Catalysed by 3-hydroxyacyl-thioester dehydratase, animal type: HTD2.
* P1,P4-Bis(5'-xanthosyl) tetraphosphate <=> XTP. P1,P4-Bis(5'-xanthosyl) tetraphosphate + H2O <=> XTP + Xanthosine 5'-phosphate (R02805, EC 3.6.1.17). Catalysed by bis(5'-nucleosidyl)-tetraphosphatase: NUDT2.
* XTP <=> Xanthosine 5'-phosphate. XTP + H2O <=> Xanthosine 5'-phosphate + Diphosphate (R02720, EC 3.6.1.66). Catalysed by XTP/dITP diphosphohydrolase: ITPA.
* 21-Deoxycortisol <=> Cortisol. 21-Deoxycortisol + [Reduced NADPH---hemoprotein reductase] + Oxygen <=> Cortisol + [Oxidized NADPH---hemoprotein reductase] + H2O (R02838, EC 1.14.14.16). Catalysed by steroid 21-monooxygenase: CYP21A2.
* 5-Hydroxyindoleacetaldehyde <=> Serotonin. Serotonin + H2O + Oxygen <=> 5-Hydroxyindoleacetaldehyde + Ammonia + Hydrogen peroxide (R02908, EC 1.4.3.4). Catalysed by monoamine oxidase: MAOB, MAOA.
* Pantetheine <=> Pantetheine 4'-phosphate. ATP + Pantetheine <=> ADP + Pantetheine 4'-phosphate (R02971, EC 2.7.1.33). Catalysed by type II pantothenate kinase: PANK1, PANK2, PANK3.
* Leukotriene B4 <=> Leukotriene A4. Leukotriene A4 + H2O <=> Leukotriene B4 (R03057, EC 3.3.2.6). Catalysed by leukotriene-A4 hydrolase: LTA4H (119002332).
